Pyruvate metabolism I: anaplerotic reactions, PEP in Porphyromonas gingivalis W83
Subsystem of Porphyromonas gingivalis W83 SEED model (ModelSEED/ProjectNotebooks), a genome-scale metabolic model of Porphyromonas gingivalis W83. It holds 4 reactions and 4 genes.

reaction | equation | compartment | EC | gene rule | PMID
(S)-Malate:NADP+ oxidoreductase(oxaloacetate-decarboxylating) | NADP + L-Malate => NADPH + CO2 + Pyruvate | cytosol | 1.1.1.38 | peg.241 | -
ATP:pyruvate,orthophosphate phosphotransferase | ATP + Phosphate + Pyruvate + H+ <=> PPi + AMP + Phosphoenolpyruvate | cytosol | 2.7.9.1 | peg.879 | -
Pyruvate:carbon-dioxide ligase (ADP-forming) | ATP + Pyruvate + H2CO3 <=> ADP + Phosphate + Oxaloacetate + H+ | cytosol | 6.4.1.1 | peg.216 | -
ATP:oxaloacetate carboxy-lyase (transphosphorylating) | ATP + Oxaloacetate + H+ => ADP + CO2 + Phosphoenolpyruvate | cytosol | 4.1.1.49 | peg.1435 | -